One subsystem of acMicro-1 (celawson87/reverseEcology), a genome-scale metabolic model of an organism or community that the file does not name: 3 reactions and 1 gene.
The model file names no subsystems; reactions are grouped by the subsystem or pathway that their identifiers have in BiGG, VMH, KEGG or MetaCyc, so a group may be only a fragment of its pathway.

reaction | equation | compartment | EC | gene rule | PMID
Geranylgeranyl-diphosphate:geranylgeranyl-diphosphate | 2 Geranylgeranyl diphosphate => PPi + Prephytoene diphosphate | cytosol | 2.5.1.32, 2.5.1.99 | acMicro-1_CDS_159 | -
prephytoene diphosphate:geranylgeranyl-diphosphate | Prephytoene diphosphate => PPi + Phytoene | cytosol | 2.5.1.32 | acMicro-1_CDS_159 | -
prephytoene diphosphate:geranylgeranyl-diphosphate | Prephytoene diphosphate => PPi + 15-cis-Phytoene | cytosol | 2.5.1.32 | acMicro-1_CDS_159 | -

Subsystem: Carotenoid biosynthesis